Isoquinoline alkaloid biosynthesis in Streptococcus suis SC070731
Subsystem of Path2Models BMID000000142208, a genome-scale metabolic model of Streptococcus suis SC070731. It holds 2 reactions and 1 gene.
The model assigns no subsystems; reactions are grouped by the KEGG pathway of their KEGG reaction, so a group may be only a fragment of its pathway. Arrows are two-way because the pipeline did not curate directions.

reaction | equation | compartment | EC | gene rule | PMID
MNXR32524_i: L-tyrosine:2-oxoglutarate aminotransferase | 2-oxoglutarate + L-tyrosine zwitterion ⇌ 3-(4-hydroxyphenyl)pyruvate + L-glutamate | intracellular | 2.6.1.1, 2.6.1.5, 2.6.1.57, 2.6.1.9 | NJAUSS_0861 | -
MNXR14134_i: L-Tyrosine:oxygen oxidoreductase (deaminating) | H(+) + H2O + dioxygen + L-tyrosine zwitterion ⇌ H(+) + NH4(+) + 3-(4-hydroxyphenyl)pyruvate + hydrogen peroxide | intracellular | 1.4.3.2 | NJAUSS_0861 | -